6-hydroxymethyl-dihydropterin diphosphate biosynthesis I in Escherichia albertii
Subsystem of Escherichia_albertii_Metacyc (JunGeng/Microbiota-D3), a genome-scale metabolic model of Escherichia albertii. It holds 4 reactions and 4 genes.

1. dihydroneopterin aldolase;7,8-dihydroneopterin aldolase (H2NEOPTERINALDOL-RXN), EC 4.1.2.25
   7,8-dihydroneopterin -> 6-(hydroxymethyl)-7,8-dihydropterin + glycolaldehyde  (system)
   Genes: folB

2. 2-amino-4-hydroxy-6-hydroxymethyldihydropteridine pyrophosphokinase;ATP:2-amino-4-hydroxy-6-hydroxymethyl-7,8-dihydropteridine 6-diphosphotransferase;2-amino-4-hydroxy-6-hydroxymethyldihydropteridine diphosphokinase;6-hydroxymethyl-7,8-dihydropterin pyrophosphokinase (H2PTERIDINEPYROPHOSPHOKIN-RXN), EC 2.7.6.3
   6-(hydroxymethyl)-7,8-dihydropterin + ATP -> AMP + (7,8-dihydropterin-6-yl)methyl diphosphate + H+  (system)
   Genes: WP_000215158.1

3. GTP cyclohydrolase;GTP cyclohydrolase I (GTP-CYCLOHYDRO-I-RXN), EC 3.5.4.16
   GTP + H2O -> 7,8-dihydroneopterin 3'-triphosphate + formate + H+  (system)
   Genes: folE

4. dihydroneopterin triphosphate pyrophosphohydrolase (H2NEOPTERINP3PYROPHOSPHOHYDRO-RXN), EC 3.6.1.67
   7,8-dihydroneopterin 3'-triphosphate + H2O -> 7,8-dihydroneopterin 3'-phosphate + diphosphate + H+  (system)
   Genes: nudB

Genes: WP_000215158.1, nudB, folB, folE